Generated by homology with MetaCyc database (JunGeng/Microbiota-D3): inosine 5'-phosphate degradation
Organism: Anaerostipes caccae L1-92
3 reactions and 5 genes.

reaction | equation | compartment | EC | gene rule | PMID
IMP dehydrogenase;inosine-5'-monophosphate dehydrogenase;inosine 5'-monophosphate dehydrogenase | IMP + NAD+ + H2O ⇌ NADH + H+ + XMP | system | 1.1.1.205 | WP_006568051.1 | -
xanthosine phosphorylase;purine nucleoside phosphorylase | phosphate + xanthosine → alpha-D-ribose-1-phosphate + xanthine | system | 2.4.2.1 | LCQ53_RS15450 | 11337031, 12180982
xanthine:NAD+ oxidoreductase;xanthine dehydrogenase | NAD+ + H2O + xanthine ⇌ NADH + H+ + urate | system | 1.17.1.4 | WP_006565609.1 or WP_006565610.1 or WP_006565611.1 | -

Genes: WP_006568051.1, WP_006565609.1, WP_006565610.1, WP_006565611.1, LCQ53_RS15450